One subsystem of E. coli iJR904 (bioasp/meneco-pp), a genome-scale metabolic model of an organism or community that the file does not name: 6 reactions.
The model file names no subsystems; reactions are grouped by the subsystem or pathway that their identifiers have in BiGG, VMH, KEGG or MetaCyc, so a group may be only a fragment of its pathway.

reaction | equation | compartment | EC | gene rule | PMID
2-aceto-2-hydroxybutanoate synthase | 2-Oxobutanoate + H+ + Pyruvate -> CO2 + (S)-2-Aceto-2-hydroxybutanoate | cytosol | 2.2.1.6 | - | -
Acetolactate synthase | H+ + 2 Pyruvate -> CO2 + (S)-2-Acetolactate | cytosol | 2.2.1.6 | - | -
3-isopropylmalate dehydrogenase | 3-Carboxy-2-hydroxy-4-methylpentanoate + NAD+ -> H+ + 3-Carboxy-4-methyl-2-oxopentanoate + NADH | cytosol | 1.1.1.85 | - | -
3-isopropylmalate dehydratase | 3-Carboxy-2-hydroxy-4-methylpentanoate <-> 2-Isopropylmaleate + H2O | cytosol | 4.2.1.33 | - | -
Isoleucine transaminase | 2-Oxoglutarate + ile-L <-> glu-L + (S)-3-Methyl-2-oxopentanoate | cytosol | 2.6.1.42 | - | -
Leucine transaminase (irreversible) | 4-Methyl-2-oxopentanoate + glu-L -> leu-L + 2-Oxoglutarate | cytosol | 2.6.1.42, 2.6.1.6, 2.6.1.67 | - | -

Subsystem: Valine, leucine, and isoleucine metabolism